One subsystem of 1196191.3 (emmamglass/PATHGENN), a genome-scale metabolic model of Listeria monocytogenes serotype 1/2a str. 10-1321: 17 reactions and 66 genes.
The model file names no subsystems; reactions are grouped by the subsystem or pathway that their identifiers have in BiGG, VMH, KEGG or MetaCyc, so a group may be only a fragment of its pathway.
The model names genes by KEGG entries, such as lpap:LBPC_0342. These are probably homologs, not this organism's own genes.

reaction | equation | compartment | EC | gene rule | PMID
beta-D-Fructan fructohydrolase | Levan + H2O <=> D-Fructose | cytosol | 3.2.1.80 | lpap:LBPC_0342 or lca:LSEI_0564 or lmal:LM596_10215 or cpat:CLPA_c07400 | -
Protein-N(pai)-phosphohistidine:sugar N(pai)-phosphotransferase | D-Fructose + Protein N-pros-phosphohistidine <=> D-fructose-1-phosphate + Protein histidine | cytosol | 2.7.1.69 | lmn:LM5578_0459 or lmn:LM5578_2338 or lmn:LM5578_0432 or lmn:LM5578_0392 or lmo:lmo0358 or lmn:LM5578_2533 or lmo:lmo0399 or lmo:lmo2136 or lmo:lmo0427 or tit:Thit_2024 or lmo:lmo0400 or lmn:LM5578_0126 or gwc:GWCH70_3394 or lmn:LM5578_0461 or lmn:LM5578_2340 or lmo:lmo0631 | -
D-Fructose 1-phosphate D-glyceraldehyde-3-phosphate-lyase | D-fructose-1-phosphate <=> D-Glyceraldehyde + Glycerone-phosphate | cytosol | 4.1.2.13 | lmn:LM5578_0394 or lmo:lmo2133 or lmo:lmo2134 | -
L-Rhamnulose-1-phosphate lactaldehyde-lyase | L-Rhamnulose 1-phosphate <=> L-Lactaldehyde + Glycerone-phosphate | cytosol | 4.1.2.19 | lmn:LM5578_0011 | -
L-Fuculose-1-Phosphate Lactaldehyde-Lyase | L-Fuculose1-phosphate <=> Glycerone-phosphate + L-Lactaldehyde | cytosol | 4.1.2.17 | lmn:LM5578_2296 | -
Fructose-1-Phosphate Kinase | ATP + D-fructose-1-phosphate <=> ADP + H+ + D-fructose-1,6-bisphosphate | cytosol | 2.7.1.56 | lmn:LM5578_2534 or lmn:LM5578_2297 | -
Protein-N(pai)-phosphohistidine:sugar N(pai)-phosphotransferase | beta-D-Mannose + Protein N-pros-phosphohistidine <=> D-mannose-6-phosphate + Protein histidine | cytosol | 2.7.1.69 | lje:BUE77_05605 or lmo:lmo0781 or lmo:lmo0097 or lmo:lmo0782 or bcl:ABC4073 or lmn:LM5578_2199 or lmn:LM5578_3001 or lmo:lmo0098 or stea:C0679_01790 or lmo:lmo0784 or brb:EH207_09350 or lzh:D1B17_12095 or lmo:lmo0096 or lmn:LM5578_2998 or lmo:lmo0023 or bcir:C2I06_15495 | -
D-mannose-6-phosphate aldose-ketose-isomerase | D-mannose-6-phosphate <=> 6-O-phosphonato-beta-D-fructofuranose | cytosol | 5.3.1.8 | lmn:LM5578_2313 or obt:OPIT5_14900 | -
ATP:D-fructose 6-phosphotransferase | ATP + D-Fructose <=> ADP + H+ + 6-O-phosphonato-beta-D-fructofuranose | cytosol | 2.7.1.1, 2.7.1.4 | lmo:lmo0813 | -
D-Mannose 6-phosphate 1,6-phosphomutase | D-Mannose1-phosphate <=> D-mannose-6-phosphate | cytosol | 5.4.2.8 | lmom:IJ09_06005 or lmf:LMOf2365_1901 | -
Protein-N(pai)-phosphohistidine:sugar N(pai)-phosphotransferase | Sorbitol + Protein N-pros-phosphohistidine <=> D-mannitol-1-phosphate + Protein histidine | cytosol | 2.7.1.69 | lmo:lmo0542 or lmo:lmo0544 or lmo:lmo0543 | -
Protein-N(pai)-phosphohistidine:sugar N(pai)-phosphotransferase | D-Mannitol + Protein N-pros-phosphohistidine <=> 1-O-phosphonato-D-mannitol + Protein histidine | cytosol | 2.7.1.69 | dat:HRM2_08670 or lmo:lmo2797 or lmo:lmo2799 | -
D-Glucitol:NAD+ 2-oxidoreductase | Sorbitol + NAD <=> NADH + H+ + D-Fructose | cytosol | 1.1.1.124, 1.1.1.138, 1.1.1.14 | lmn:LM5578_0196 or lmo:lmo2663 or lmn:LM5578_0529 | -
D-Allose-6-Phosphate Aldose-Ketose-Isomerase | D-Allose 6-phosphate <=> Allulose 6-phosphate | cytosol | 5.3.1.- | lmn:LM5578_0816 or lmo:lmo2662 or lmn:LM5578_0521 or lmo:lmo0345 or twi:Thewi_0157 or lmom:IJ09_11365 | -
L-Rhamnose ketol-isomerase | alpha-L-Rhamnose <=> L-Rhamnulose | cytosol | 5.3.1.14 | lmn:LM5578_0010 | -
ATP:L-rhamnulose 1-phosphotransferase | ATP + L-Rhamnulose <=> L-Rhamnulose 1-phosphate + ADP + H+ | cytosol | 2.7.1.5 | lmn:LM5578_0009 | -
Mannose-1-Phosphate Guanylyltransferase | GTP + D-Mannose1-phosphate => PPi + GDP-mannose | cytosol | 2.7.7.13 | ful:C4N20_04100 | -

Subsystem: Fructose and mannose metabolism